One subsystem of blankName (saracardoso/Metabolic_Models), a genome-scale metabolic model of Homo sapiens: 87 reactions and 108 genes.

- 5-pp-inspP5 + H2O => H+ + myo-inositol-hexakisphosphate + Pi in the nucleus. MAR07654 (EC 2.7.4.21), encoded by IP6K2 or PPIP5K2 or IP6K3 or PPIP5K1 or IP6K1. Closed in the default model.
- 1D-myo-inositol-1,3,4,6-tetrakisphosphate + ATP => 1D-myo-inositol-1,3,4,5,6-pentakisphosphate + ADP + H+ in the nucleus. MAR08800 (EC 2.7.1.151), encoded by IPMK.
- 1D-myo-inositol-bisdiphosphate-tetrakisphosphate + 2 H2O => 1D-myo-inositol-1,3,4,5,6-pentakisphosphate + H+ + Pi + PPi in the nucleus. MAR08836 (EC 2.7.4.21), encoded by IP6K2 or PPIP5K2 or IP6K3 or PPIP5K1 or IP6K1. Closed in the default model.
- H2O + PI pool => 1,2-diacylglycerol-LD-PI pool + H+ + inositol-1-phosphate in the cytosol. MAR00663 (EC 3.1.4.11), encoded by PLCB4 or PLCH1 or PLCD4 or PLCL1 or PLCG1 or PLCB2 or PLCE1 or PLCZ1 or PLCH2 or PLCB3 or PLCL2 or PLCD3 or PLCB1 or PLCD1 or PLCG2 or PLCXD2. PMID 11509606, 7356635. Closed in the default model.
- inositol-1-phosphate => glucose-6-phosphate in the cytosol. MAR04308 (EC 5.5.1.4), encoded by ISYNA1. PMID 12941308.
- glucose-6-phosphate => 1D-myo-inositol-3-phosphate in the cytosol. MAR06572 (EC 5.5.1.4), encoded by ISYNA1.
- 1D-myo-inositol-3-phosphate + H2O => inositol + Pi in the cytosol. MAR06571 (EC 3.1.3.25), encoded by BPNT2 or IMPA1 or IMPA2.
- inositol + O2 => glucuronate + H+ + H2O in the cytosol. MAR06539 (EC 1.13.99.1), encoded by MIOX. PMID 15504367, 2226462, 6822903. Closed in the default model.
- H2O + inositol-1-phosphate => inositol + Pi in the cytosol. MAR06540 (EC 3.1.3.25), encoded by BPNT2 or IMPA1 or IMPA2. PMID 1319157, 2829849, 2906139, 2999094. Closed in the default model.
- ATP + PI pool => 1-phosphatidyl-1D-myo-inositol-3-phosphate + ADP + H+ in the cytosol. MAR06542 (EC 2.7.1.137), encoded by PIK3C3.
- 1-phosphatidyl-1D-myo-inositol-3-phosphate + H2O => PI pool + Pi in the cytosol. MAR06543 (EC 3.1.3.64), encoded by MTMR12 or MTM1. PMID 7556092.
- ATP + PI pool => 1-phosphatidyl-1D-myo-inositol-4-phosphate + ADP + H+ in the cytosol. MAR06546 (EC 2.7.1.67), encoded by PI4K2B or PI4KB or PI4K2A or PI4KA. PMID 7556092.
- 1-phosphatidyl-1D-myo-inositol-4-phosphate + H2O => PI pool + Pi in the cytosol. MAR06547 (EC 3.1.3.-), encoded by MTMR7 or PHPT1 or MTMR1 or MTMR2 or MTMR8 or TNS2 or NT5DC3 or FIG4 or PLPPR5 or NT5C or SGPP1 or CTDSPL2 or PTPRQ or MTMR6 or DUSP11 or PTPDC1 or PLPP7 or SGPP2 or MTMR14 or INPPL1 or PMPCA or INPP5F or NT5M or PLPP6 or SACM1L or MDP1. PMID 7556092. Closed in the default model.
- ATP + PI pool => 1-phosphatidyl-1D-myo-inositol-5-phosphate + ADP + H+ in the cytosol. MAR06579 (EC 2.7.1.68), encoded by PIP5K1B or PIP5K1A or PIP5KL1 or PIP5K1C. PMID 9211928, 10231032, 11493657, 10358929.
- 1-phosphatidyl-1D-myo-inositol-5-phosphate + ATP => ADP + H+ + phosphatidylinositol-4,5-bisphosphate in the cytosol. MAR06554 (EC 2.7.1.149), encoded by PIP4K2A or PIP4K2C or PIP4K2B. PMID 9356448, 7567999, 11756679, 9295334, 7567999, 11756679, 9356448, 7556092.
- H2O + phosphatidylinositol-4,5-bisphosphate => 1-phosphatidyl-1D-myo-inositol-4-phosphate + Pi in the cytosol. MAR06552 (EC 3.1.3.36), encoded by SYNJ2 or OCRL or INPP5E or SYNJ1 or INPP5B. Closed in the default model.
- 1-phosphatidyl-1D-myo-inositol-4-phosphate + ATP => 1-phosphatidyl-1D-myo-inositol-3,4-bisphosphate + ADP + H+ in the cytosol. MAR06548 (EC 2.7.1.154), encoded by (PIK3C2A and PIK3C2B) or PIK3C2G or PIK3R5.
- 1-phosphatidyl-1D-myo-inositol-3,4-bisphosphate + H2O => 1-phosphatidyl-1D-myo-inositol-3-phosphate + Pi in the cytosol. MAR06549 (EC 3.1.3.66), encoded by INPP4A or INPP4B.
- 1-phosphatidyl-1D-myo-inositol-3-phosphate + ATP => 1-phosphatidyl-myo-inositol-3,5-bisphosphate + ADP + H+ in the cytosol. MAR06544 (EC 2.7.1.150), encoded by PIKFYVE. PMID 9211928, 10231032, 11493657, 10358929.
- 1-phosphatidyl-myo-inositol-3,5-bisphosphate + H2O => 1-phosphatidyl-1D-myo-inositol-3-phosphate + Pi in the cytosol. MAR06545 (EC 3.1.3.-), encoded by MTMR7 or PHPT1 or MTMR1 or MTMR2 or MTMR8 or TNS2 or NT5DC3 or FIG4 or PLPPR5 or NT5C or SGPP1 or CTDSPL2 or PTPRQ or MTMR6 or DUSP11 or PTPDC1 or PLPP7 or SGPP2 or MTMR14 or INPPL1 or PMPCA or INPP5F or ASB12 or NT5M or PLPP6 or SACM1L or MDP1.
- 1-phosphatidyl-1D-myo-inositol-3-phosphate + ATP => 1-phosphatidyl-1D-myo-inositol-3,4-bisphosphate + ADP + H+ in the cytosol. MAR08813 (EC 2.7.1.68), encoded by PIP5K1B or PIP5K1A or PIP5KL1 or PIP5K1C. Closed in the default model.
- 1-phosphatidyl-1D-myo-inositol-3,4-bisphosphate + H2O => 1-phosphatidyl-1D-myo-inositol-4-phosphate + Pi in the cytosol. MAR06550 (EC 3.1.3.67), encoded by TPTE2 or PTEN.
- 1-phosphatidyl-1D-myo-inositol-4-phosphate + ATP => ADP + H+ + phosphatidylinositol-4,5-bisphosphate in the cytosol. MAR06551 (EC 2.7.1.68), encoded by PIP5K1B or PIP5K1A or PIP5KL1 or PIP5K1C. Closed in the default model.
- H2O + phosphatidylinositol-4,5-bisphosphate => 1-phosphatidyl-1D-myo-inositol-5-phosphate + Pi in the cytosol. MAR06553 (EC 3.1.3.78), encoded by PIP4P2 or PIP4P1. Closed in the default model.
- 1-phosphatidyl-1D-myo-inositol-5-phosphate + H2O => PI pool + Pi in the cytosol. MAR06583 (EC 3.1.3.67), encoded by TPTE2 or PTEN. PMID 7556092, 9367831.
- 1-phosphatidyl-1D-myo-inositol-5-phosphate + ATP => 1-phosphatidyl-myo-inositol-3,5-bisphosphate + ADP + H+ in the cytosol. MAR06587 (EC 2.7.1.137), encoded by PIK3C3. PMID 9211928, 9043658, 11493657, 10358929.
- 1-phosphatidyl-1D-myo-inositol-5-phosphate + ATP => ADP + H+ + phosphatidylinositol-3,5-bisphosphate in the cytosol. MAR08824 (EC 2.7.1.137), encoded by PIK3C3.
- H2O + phosphatidylinositol-3,5-bisphosphate => 1-phosphatidyl-1D-myo-inositol-5-phosphate + Pi in the cytosol. MAR06591 (EC 3.1.3.-), encoded by MTMR7 or PHPT1 or MTMR1 or MTMR2 or MTMR8 or TNS2 or NT5DC3 or FIG4 or PLPPR5 or NT5C or SGPP1 or CTDSPL2 or PTPRQ or MTMR6 or DUSP11 or PTPDC1 or PLPP7 or SGPP2 or MTMR14 or INPPL1 or PMPCA or INPP5F or NT5M or PLPP6 or SACM1L or MDP1. PMID 7556092. Closed in the default model.
- ATP + phosphatidylinositol-3,5-bisphosphate => ADP + H+ + phosphatidylinositol-3,4,5-trisphosphate in the cytosol. MAR06595 (EC 2.7.1.68), encoded by PIP5K1B or PIP5K1A or PIP5KL1 or PIP5K1C. PMID 9211928, 10231032, 11493657, 10358929.
- H2O + phosphatidylinositol-3,4,5-trisphosphate => phosphatidylinositol-4,5-bisphosphate + Pi in the cytosol. MAR06556 (EC 3.1.3.67), encoded by TPTE2 or PTEN.
- ATP + phosphatidylinositol-4,5-bisphosphate => ADP + H+ + phosphatidylinositol-3,4,5-trisphosphate in the cytosol. MAR06555 (EC 2.7.1.153), encoded by (PIK3CA and PIK3R1) or PIK3CB or PIK3R2 or PIK3CG or PIK3R3 or HCST or PIK3R5 or PIK3CD or PIK3R6. Closed in the default model.
- H2O + phosphatidylinositol-3,4,5-trisphosphate => 1-phosphatidyl-1D-myo-inositol-3,4-bisphosphate + Pi in the cytosol. MAR06557 (EC 3.1.3.-), encoded by MTMR7 or PHPT1 or MTMR1 or MTMR2 or MTMR8 or TNS2 or NT5DC3 or FIG4 or PLPPR5 or NT5C or SGPP1 or CTDSPL2 or PTPRQ or MTMR6 or DUSP11 or PTPDC1 or PLPP7 or SGPP2 or MTMR14 or INPPL1 or PMPCA or INPP5F or ASB12 or NT5M or PLPP6 or SACM1L or MDP1. PMID 7556092. Closed in the default model.
- 1-phosphatidyl-1D-myo-inositol-3,4-bisphosphate + ATP => ADP + H+ + phosphatidylinositol-3,4,5-trisphosphate in the cytosol. MAR06592 (EC 2.7.1.68), encoded by PIP5K1B or PIP5K1A or PIP5KL1 or PIP5K1C. PMID 9211928, 10231032, 11493657, 10358929. Closed in the default model.
- H2O + phosphatidylinositol-3,4,5-trisphosphate => phosphatidylinositol-3,5-bisphosphate + Pi in the cytosol. MAR06558 (EC 3.1.3.67), encoded by TPTE2 or PTEN. PMID 7556092.
- H2O + phosphatidylinositol-4,5-bisphosphate => 1,2-diacylglycerol-LD-PI pool + D-myo-inositol-1,4,5-trisphosphate + H+ in the cytosol. MAR06559 (EC 3.1.4.11), encoded by PLCB4 or PLCH1 or PLCD4 or PLCL1 or PLCG1 or PLCB2 or PLCE1 or PLCZ1 or PLCH2 or PLCB3 or PLCL2 or PLCD3 or PLCB1 or PLCD1 or PLCG2 or PLCXD2. Closed in the default model.
- D-myo-inositol-1,4,5-trisphosphate + H2O => 1D-myo-inositol-1,4-bisphosphate + Pi in the cytosol. MAR06560 (EC 3.1.3.56), encoded by INPP5A or INPP5K or INPP5J. Closed in the default model.
- 1D-myo-inositol-1,4-bisphosphate + H2O => 1D-myo-inositol-4-phosphate + Pi in the cytosol. MAR06561 (EC 3.1.3.57), encoded by INPP1.
- 1D-myo-inositol-4-phosphate + H2O => inositol + Pi in the cytosol. MAR06562 (EC 3.1.3.25), encoded by BPNT2 or IMPA1 or IMPA2.
- 1D-myo-inositol-1,4-bisphosphate + H2O => inositol-1-phosphate + Pi in the cytosol. MAR08806, no gene assigned. Closed in the default model.
- ATP + D-myo-inositol-1,4,5-trisphosphate => 1D-myo-inositol-1,3,4,5-tetrakisphosphate + ADP + H+ in the cytosol. MAR06563 (EC 2.7.1.127), encoded by ITPKC or ITPKA or ITPKB.
- 1D-myo-inositol-1,3,4,5-tetrakisphosphate + H2O => D-myo-inositol-1,4,5-trisphosphate + Pi in the cytosol. MAR06564 (EC 3.1.3.62), encoded by MINPP1.
- ATP + D-myo-inositol-1,4,5-trisphosphate => 1D-myo-inositol-1,4,5,6-tetrakisphosphate + ADP + H+ in the cytosol. MAR06573 (EC 2.7.1.151), encoded by IPMK.
- 1D-myo-inositol-1,4,5,6-tetrakisphosphate + ATP => 1D-myo-inositol-1,3,4,5,6-pentakisphosphate + ADP + H+ in the cytosol. MAR06574 (EC 2.7.1.151), encoded by IPMK.
- 1D-myo-inositol-1,3,4,5,6-pentakisphosphate + ATP => ADP + H+ + myo-inositol-hexakisphosphate in the cytosol. MAR06576 (EC 2.7.1.158), encoded by IPPK.
- ATP + myo-inositol-hexakisphosphate => 5-pp-inspP5 + ADP in the cytosol. MAR07652 (EC 2.7.4.21), encoded by IP6K2 or PPIP5K2 or IP6K3 or PPIP5K1 or IP6K1.
- 5-pp-inspP5 + H2O => H+ + myo-inositol-hexakisphosphate + Pi in the cytosol. MAR07655 (EC 3.6.1.52), encoded by NUDT10 or NUDT4 or NUDT11 or NUDT3. Closed in the default model.
- 5-pp-inspP5 + ATP => 1D-myo-inositol-bisdiphosphate-tetrakisphosphate + ADP in the cytosol. MAR07656 (EC 2.7.4.24), encoded by PPIP5K2 or PPIP5K1.
- 1D-myo-inositol-bisdiphosphate-tetrakisphosphate + 2 H2O => 1D-myo-inositol-1,3,4,5,6-pentakisphosphate + H+ + Pi + PPi in the cytosol. MAR08835 (EC 2.7.4.21), encoded by IP6K2 or PPIP5K2 or IP6K3 or PPIP5K1 or IP6K1.
- 1D-myo-inositol-1,3,4,5,6-pentakisphosphate + H2O => 1D-myo-inositol-1,4,5,6-tetrakisphosphate + Pi in the cytosol. MAR10067, encoded by IPMK.
- 1D-myo-inositol-1,4,5,6-tetrakisphosphate + H2O => D-myo-inositol-1,4,5-trisphosphate + Pi in the cytosol. MAR10068, no gene assigned.
- 1D-myo-inositol-1,3,4,5-tetrakisphosphate + H2O => 1D-myo-inositol-1,3,4-trisphosphate + Pi in the cytosol. MAR06565 (EC 3.1.3.56, 3.1.3.86), encoded by INPP5A or INPP5K or INPP5D or INPP5J.
- 1D-myo-inositol-1,3,4-trisphosphate + ATP => 1D-myo-inositol-1,3,4,5-tetrakisphosphate + ADP + H+ in the cytosol. MAR06566 (EC 2.7.1.159), encoded by ITPK1. Closed in the default model.
- 1D-myo-inositol-1,3,4-trisphosphate + ATP => 1D-myo-inositol-1,3,4,6-tetrakisphosphate + ADP + H+ in the cytosol. MAR06567 (EC 2.7.1.159), encoded by ITPK1.
- 1D-myo-inositol-1,3,4,6-tetrakisphosphate + ATP => 1D-myo-inositol-1,3,4,5,6-pentakisphosphate + ADP + H+ in the cytosol. MAR06568 (EC 2.7.1.140), encoded by IPMK.
- 1D-myo-inositol-1,3,4-trisphosphate + H2O => 1D-myo-inositol-3,4-bisphosphate + Pi in the cytosol. MAR06569 (EC 3.1.3.57), encoded by INPP1.
- 1D-myo-inositol-3,4-bisphosphate + H2O => 1D-myo-inositol-3-phosphate + Pi in the cytosol. MAR06570 (EC 3.1.3.66), encoded by INPP4A or INPP4B.
- 1D-myo-inositol-1,3,4-trisphosphate + H2O => inositol-1,3-bisphosphate + Pi in the cytosol. MAR08801, no gene assigned.
- H2O + inositol-1,3-bisphosphate => inositol-1-phosphate + Pi in the cytosol. MAR08802, encoded by MTM1.
- 1-phosphatidyl-1D-myo-inositol-4-phosphate + H2O => 1,2-diacylglycerol-LD-PI pool + 1D-myo-inositol-1,4-bisphosphate + H+ in the cytosol. MAR08822 (EC 3.1.4.11), encoded by PLCB4 or PLCH1 or PLCD4 or PLCL1 or PLCG1 or PLCB2 or PLCE1 or PLCZ1 or PLCH2 or PLCB3 or PLCL2 or PLCD3 or PLCB1 or PLCD1 or PLCG2 or PLCXD2.
- 1-phosphatidyl-1D-myo-inositol-3-phosphate + ATP => ADP + H+ + phosphatidylinositol-3,5-bisphosphate in the cytosol. MAR08815 (EC 2.7.1.68), encoded by PIP5K1B or PIP5K1A or PIP5KL1 or PIP5K1C. Closed in the default model.
- ATP + PI pool => 1-phosphatidyl-1D-myo-inositol-5-phosphate + ADP + H+ in the Golgi apparatus. MAR06580 (EC 2.7.1.68), encoded by PIP5K1B or PIP5K1A or PIP5KL1 or PIP5K1C. PMID 9211928, 10231032, 11493657, 10358929.
- 1-phosphatidyl-1D-myo-inositol-5-phosphate + H2O => PI pool + Pi in the Golgi apparatus. MAR06584 (EC 3.1.3.67), encoded by TPTE2 or PTEN. PMID 7556092, 9367831.
- ATP + PI pool => 1-phosphatidyl-1D-myo-inositol-5-phosphate + ADP + H+ in the endoplasmic reticulum. MAR06581 (EC 2.7.1.68), encoded by PIP5K1B or PIP5K1A or PIP5KL1 or PIP5K1C. PMID 9211928, 10231032, 11493657, 10358929.
- 1-phosphatidyl-1D-myo-inositol-5-phosphate + H2O => PI pool + Pi in the endoplasmic reticulum. MAR06585 (EC 3.1.3.67), encoded by TPTE2 or PTEN. PMID 7556092, 9367831.
- 1D-myo-inositol-1,3,4,5-tetrakisphosphate + ATP => 1D-myo-inositol-1,3,4,5,6-pentakisphosphate + ADP + H+ in the nucleus. MAR08799 (EC 2.7.1.151), encoded by IPMK.
- 1D-myo-inositol-1,4,5,6-tetrakisphosphate + ATP => 1D-myo-inositol-1,3,4,5,6-pentakisphosphate + ADP + H+ in the nucleus. MAR08803 (EC 2.7.1.151), encoded by IPMK.
- ATP + D-myo-inositol-1,4,5-trisphosphate => 1D-myo-inositol-1,4,5,6-tetrakisphosphate + ADP + H+ in the nucleus. MAR08804 (EC 2.7.1.151), encoded by IPMK.
- ATP + D-myo-inositol-1,4,5-trisphosphate => 1D-myo-inositol-1,3,4,5-tetrakisphosphate + ADP + H+ in the nucleus. MAR08805 (EC 2.7.1.151), encoded by IPMK.
- H2O + phosphatidylinositol-3,4,5-trisphosphate => phosphatidylinositol-4,5-bisphosphate + Pi in the nucleus. MAR08807 (EC 3.1.3.67), encoded by PTEN.
- ATP + phosphatidylinositol-4,5-bisphosphate => ADP + H+ + phosphatidylinositol-3,4,5-trisphosphate in the nucleus. MAR08816, encoded by PIK3CB or PIK3CG or PIK3CA or PIK3CD.
- H2O + phosphatidylinositol-3,4,5-trisphosphate => 1-phosphatidyl-1D-myo-inositol-3,4-bisphosphate + Pi in the nucleus. MAR08808, encoded by INPPL1 or INPP5D.
- 1-phosphatidyl-1D-myo-inositol-3,4-bisphosphate + H2O => 1-phosphatidyl-1D-myo-inositol-4-phosphate + Pi in the nucleus. MAR08809, encoded by MTM1.
- 1-phosphatidyl-1D-myo-inositol-4-phosphate + ATP => 1-phosphatidyl-1D-myo-inositol-3,4-bisphosphate + ADP + H+ in the nucleus. MAR08819, encoded by (PIK3C2A and PIK3C2B) or PIK3C2G.
- 1-phosphatidyl-1D-myo-inositol-3,4-bisphosphate + H2O => 1-phosphatidyl-1D-myo-inositol-3-phosphate + Pi in the nucleus. MAR08810, encoded by INPP4A or INPP4B.
- 1-phosphatidyl-1D-myo-inositol-3-phosphate + H2O => PI pool + Pi in the nucleus. MAR08812, encoded by MTM1.
- ATP + PI pool => 1-phosphatidyl-1D-myo-inositol-3-phosphate + ADP + H+ in the nucleus. MAR08829, encoded by PIK3C3.
- 1-phosphatidyl-1D-myo-inositol-3-phosphate + ATP => 1-phosphatidyl-1D-myo-inositol-3,4-bisphosphate + ADP + H+ in the nucleus. MAR08814, encoded by PIP5K1B or PIP5K1A or PIP5KL1 or PIP5K1C. Closed in the default model.
- 1-phosphatidyl-1D-myo-inositol-3,4-bisphosphate + ATP => ADP + H+ + phosphatidylinositol-3,4,5-trisphosphate in the nucleus. MAR08811, encoded by PIP5K1B or PIP5K1A or PIP5KL1 or PIP5K1C. Closed in the default model.
- ATP + PI pool => 1-phosphatidyl-1D-myo-inositol-4-phosphate + ADP + H+ in the nucleus. MAR08830, encoded by PI4K2B or PI4KB or PI4K2A or PI4KA.
- 1-phosphatidyl-1D-myo-inositol-4-phosphate + H2O => PI pool + Pi in the nucleus. MAR08820, no gene assigned. Closed in the default model.
- ATP + PI pool => 1-phosphatidyl-1D-myo-inositol-5-phosphate + ADP + H+ in the nucleus. MAR08831, encoded by PIP5K1B or PIP5K1A or PIP5KL1 or PIP5K1C.
- 1-phosphatidyl-1D-myo-inositol-5-phosphate + ATP => ADP + H+ + phosphatidylinositol-4,5-bisphosphate in the nucleus. MAR08826, encoded by PIP4K2A or PIP4K2C or PIP4K2B.
- H2O + phosphatidylinositol-4,5-bisphosphate => 1-phosphatidyl-1D-myo-inositol-4-phosphate + Pi in the nucleus. MAR08817, encoded by SYNJ2 or OCRL or INPP5E or SYNJ1 or INPP5B. Closed in the default model.
- 1-phosphatidyl-1D-myo-inositol-4-phosphate + ATP => ADP + H+ + phosphatidylinositol-4,5-bisphosphate in the nucleus. MAR08821, encoded by PIP5K1B or PIP5K1A or PIP5KL1 or PIP5K1C. Closed in the default model.
- H2O + phosphatidylinositol-4,5-bisphosphate => D-myo-inositol-1,4,5-trisphosphate + H+ + 1,2-diacylglycerol-LD-PI pool in the nucleus. MAR08818 (EC 3.1.4.11), encoded by PLCB4 or PLCD4 or PLCG1 or PLCB2 or PLCE1 or PLCZ1 or PLCB3 or PLCD3 or PLCB1 or PLCD1 or PLCG2.
- 1-phosphatidyl-1D-myo-inositol-4-phosphate + H2O => 1D-myo-inositol-1,4-bisphosphate + H+ + 1,2-diacylglycerol-LD-PI pool in the nucleus. MAR08823 (EC 3.1.4.11), encoded by PLCB1. Closed in the default model.
- H2O + PI pool => H+ + inositol-1-phosphate + 1,2-diacylglycerol-LD-PI pool in the nucleus. MAR08833 (EC 3.1.4.11), encoded by PLCB1. Closed in the default model.

Subsystem: Inositol phosphate metabolism